# Cardiolipin Biosynthesis CL(14:0/14:0/16:0/18:1(11Z)) (SMP0096211, PW097234)

Organism: Drosophila melanogaster
Category: Metabolic

## Description
Cardiolipin (CL) is an important component of the inner mitochondrial membrane where it constitutes about 20% of the total lipid composition. It is essential for the optimal function of numerous enzymes that are involved in mitochondrial energy metabolism (Wikipedia). Cardiolipin biosynthesis occurs mainly in the mitochondria, but there also exists an alternative synthesis route for CDP-diacylglycerol that takes place in the endoplasmic reticulum. This second route may supplement this pathway. All membrane-localized enzymes are coloured dark green in the image. First, dihydroxyacetone phosphate (or glycerone phosphate) from glycolysis is used by the cytosolic enzyme glycerol-3-phosphate dehydrogenase [NAD(+)] to synthesize sn-glycerol 3-phosphate. Second, the mitochondrial outer membrane enzyme glycerol-3-phosphate acyltransferase esterifies an acyl-group to the sn-1 position of sn-glycerol 3-phosphate to form 1-acyl-sn-glycerol 3-phosphate (lysophosphatidic acid or LPA). Third, the enzyme 1-acyl-sn-glycerol-3-phosphate acyltransferase converts LPA into phosphatidic acid (PA or 1,2-diacyl-sn-glycerol 3-phosphate) by esterifying an acyl-group to the sn-2 position of the glycerol backbone. PA is then transferred to the inner mitochondrial membrane to continue cardiolipin synthesis. Fourth, magnesium-dependent phosphatidate cytidylyltransferase catalyzes the conversion of PA into CDP-diacylglycerol. Fifth, CDP-diacylglycerol--glycerol-3-phosphate 3-phosphatidyltransferase synthesizes phosphatidylglycerophosphate (PGP). Sixth, phosphatidylglycerophosphatase and protein-tyrosine phosphatase dephosphorylates PGP to form phosphatidylglycerol (PG). Last, cardiolipin synthase catalyzes the synthesis of cardiolipin by transferring a phosphatidyl group from a second CDP-diacylglycerol to PG. It requires a divalent metal cation cofactor.

## Steps
1. NADH + Dihydroxyacetone phosphate + Hydrogen Ion => NAD + Glycerol 3-phosphate; catalysed by Glycerol-3-phosphate dehydrogenase [NAD(+)], cytoplasmic (Gpdh)
2. Tetradecanoyl-CoA + Glycerol 3-phosphate => Coenzyme A + LPA(14:0/0:0); catalysed by BcDNA.GH07066 (mino)
3. LPA(14:0/0:0) + Tetradecanoyl-CoA => Coenzyme A + PA(14:0/14:0); catalysed by 1-acyl-sn-glycerol-3-phosphate acyltransferase (Agpat1)
4. Transport: PA(14:0/14:0) [Mitochondrial Outer Membrane] => PA(14:0/14:0) [Mitochondrial Inner Membrane]
5. PA(14:0/14:0) + Cytidine triphosphate => CDP-DG(14:0/14:0) + Pyrophosphate; catalysed by Phosphatidate cytidylyltransferase (CdsA-RA); EC 2.7.7.41
6. CDP-DG(14:0/14:0) + Glycerol 3-phosphate => Cytidine monophosphate + PGP(14:0/14:0); catalysed by CDP-diacylglycerol--glycerol-3-phosphate 3-phosphatidyltransferase (PL D); EC 2.7.8.5
7. Water + PGP(14:0/14:0) => PG(14:0/14:0) + Phosphate; catalysed by Phosphatidylglycerophosphatase and protein-tyrosine phosphatase 1 (PTPMT1)
8. CDP-DG(16:0/18:1(11Z)) + PG(14:0/14:0) => Cytidine monophosphate + CL(14:0/14:0/16:0/18:1(11Z)); catalysed by Probable cardiolipin synthase (CMP-forming) (CLS)

## Linked pathways
Glycolysis via Dihydroxyacetone phosphate

## Proteins
Phosphatidate cytidylyltransferase (CdsA-RA, B6IDT4); BcDNA.GH07066 (mino, Q9Y137); 1-acyl-sn-glycerol-3-phosphate acyltransferase (Agpat1, Q9VYJ4); Glycerol-3-phosphate dehydrogenase [NAD(+)], cytoplasmic (Gpdh, Q9VML0); CDP-diacylglycerol--glycerol-3-phosphate 3-phosphatidyltransferase (PL D, Q9VE36); Phosphatidylglycerophosphatase and protein-tyrosine phosphatase 1 (PTPMT1, Q9VCI6); Probable cardiolipin synthase (CMP-forming) (CLS, Q9VBN4)

## Metabolites
CDP-DG(14:0/14:0); CDP-DG(16:0/18:1(11Z)); CL(14:0/14:0/16:0/18:1(11Z)); Coenzyme A; Cytidine monophosphate; Cytidine triphosphate; Dihydroxyacetone phosphate; Glycerol 3-phosphate; Hydrogen Ion; LPA(14:0/0:0); NAD; NADH; PA(14:0/14:0); PG(14:0/14:0); PGP(14:0/14:0); Phosphate; Pyrophosphate; Tetradecanoyl-CoA; Water